# Cardiolipin Biosynthesis CL(22:6(4Z,7Z,10Z,13Z,16Z,19Z)/18:2(9Z,12Z)/18:1(9Z)/14:0) (SMP0243649)

Organism: Homo sapiens
Category: Metabolite Pathway / Metabolic

## Description
Cardiolipin (CL) is an important component of the inner mitochondrial membrane where it constitutes about 20% of the total lipid composition. It is essential for the optimal function of numerous enzymes that are involved in mitochondrial energy metabolism (Wikipedia). Cardiolipin biosynthesis occurs mainly in the mitochondria, but there also exists an alternative synthesis route for CDP-diacylglycerol that takes place in the endoplasmic reticulum. This second route may supplement this pathway. All membrane-localized enzymes are coloured dark green in the image. First, dihydroxyacetone phosphate (or glycerone phosphate) from glycolysis is used by the cytosolic enzyme glycerol-3-phosphate dehydrogenase [NAD(+)] to synthesize sn-glycerol 3-phosphate. Second, the mitochondrial outer membrane enzyme glycerol-3-phosphate acyltransferase esterifies an acyl-group to the sn-1 position of sn-glycerol 3-phosphate to form 1-acyl-sn-glycerol 3-phosphate (lysophosphatidic acid or LPA). Third, the enzyme 1-acyl-sn-glycerol-3-phosphate acyltransferase converts LPA into phosphatidic acid (PA or 1,2-diacyl-sn-glycerol 3-phosphate) by esterifying an acyl-group to the sn-2 position of the glycerol backbone. PA is then transferred to the inner mitochondrial membrane to continue cardiolipin synthesis. Fourth, magnesium-dependent phosphatidate cytidylyltransferase catalyzes the conversion of PA into CDP-diacylglycerol. Fifth, CDP-diacylglycerol--glycerol-3-phosphate 3-phosphatidyltransferase synthesizes phosphatidylglycerophosphate (PGP). Sixth, phosphatidylglycerophosphatase and protein-tyrosine phosphatase dephosphorylates PGP to form phosphatidylglycerol (PG). Last, cardiolipin synthase catalyzes the synthesis of cardiolipin by transferring a phosphatidyl group from a second CDP-diacylglycerol to PG. It requires a divalent metal cation cofactor.

## Reactions among these elements
1. Dihydroxyacetone phosphate + NADH => Glycerol 3-phosphate + NAD; catalyst: Glycerol-3-phosphate dehydrogenase [NAD(+)], cytoplasmic (GPD1)
2. Docosahexaenoyl-CoA + Glycerol 3-phosphate => Coenzyme A + LysoPA(22:6(4Z,7Z,10Z,13Z,16Z,19Z)/0:0); catalyst: Glycerol-3-phosphate acyltransferase (GPAM)
3. LysoPA(22:6(4Z,7Z,10Z,13Z,16Z,19Z)/0:0) + Linoleoyl-CoA => PA(22:6(4Z,7Z,10Z,13Z,16Z,19Z)/18:2(9Z,12Z)) + Coenzyme A; catalyst: 1-Acyl-sn-glycerol-3-phosphate acyltransferase epsilon (AGPAT5)
4. Cytidine triphosphate + PA(22:6(4Z,7Z,10Z,13Z,16Z,19Z)/18:2(9Z,12Z)) => Pyrophosphate + CDP-DG(22:6(4Z,7Z,10Z,13Z,16Z,19Z)/18:2(9Z,12Z)); catalyst: Phosphatidate cytidylyltransferase 2 (CDS2)
5. CDP-DG(22:6(4Z,7Z,10Z,13Z,16Z,19Z)/18:2(9Z,12Z)) + Glycerol 3-phosphate => PGP(22:6(4Z,7Z,10Z,13Z,16Z,19Z)/18:2(9Z,12Z)) + Cytidine monophosphate; catalyst: CDP-diacylglycerol--glycerol-3-phosphate 3-phosphatidyltransferase, mitochondrial (PGS1)

## Proteins
Glycerol-3-phosphate dehydrogenase [NAD(+)], cytoplasmic (GPD1, P21695); 1-Acyl-sn-glycerol-3-phosphate acyltransferase epsilon (AGPAT5, Q9NUQ2); Phosphatidate cytidylyltransferase 2 (CDS2, O95674); CDP-diacylglycerol--glycerol-3-phosphate 3-phosphatidyltransferase, mitochondrial (PGS1, Q32NB8); Phosphatidylglycerophosphatase and protein-tyrosine phosphatase 1 (PTPMT1, Q8WUK0); Cardiolipin synthase (CRLS1, Q9UJA2); Glycerol-3-phosphate acyltransferase

## Genes in the diagram
GPAM

## Metabolites
CDP-DG(18:1(9Z)/14:0); CDP-DG(22:6(4Z,7Z,10Z,13Z,16Z,19Z)/18:2(9Z,12Z)); Coenzyme A; Cytidine monophosphate; Cytidine triphosphate; Dihydroxyacetone phosphate; Docosahexaenoyl-CoA; Glycerol 3-phosphate; Hydrogen Ion; Linoleoyl-CoA; LysoPA(22:6(4Z,7Z,10Z,13Z,16Z,19Z)/0:0); NAD; NADH; PA(22:6(4Z,7Z,10Z,13Z,16Z,19Z)/18:2(9Z,12Z)); PG(16:0/16:0); PGP(22:6(4Z,7Z,10Z,13Z,16Z,19Z)/18:2(9Z,12Z)); Phosphate; Pyrophosphate; Water

## References
PMID 16678169, PMID 21173190, PMID 22409430, PMID 18238778, PMID 16460752, PMID 24549054, PMID 7772607, PMID 14702039, PMID 17974005